The Consensus Genome-Scale Metabolic Model of Yeast (uditakankananonononono/weird-11-ai-evolved-biofactories): Transport [c, v]
Organism: Saccharomyces cerevisiae S288C
56 reactions and 23 genes.

- ATP [cytoplasm] + glutathione [cytoplasm] + H2O [cytoplasm] -> ADP [cytoplasm] + glutathione [vacuole] + H+ [cytoplasm] + phosphate [cytoplasm]. reduced glutathione via ABC system, encoded by YCF1. PMID 9729482.
- glutathione [cytoplasm] <-> glutathione [vacuole]. glutathione transport, encoded by YCF1 or BPT1. PMID 10790694.
- ATP [cytoplasm] + H2O [cytoplasm] + taurocholic acid [cytoplasm] -> ADP [cytoplasm] + H+ [cytoplasm] + phosphate [cytoplasm] + taurocholic acid [vacuole]. taurcholate via ABC system, encoded by YBT1. PMID 9182565.
- glycogen [cytoplasm] -> glycogen [vacuole]. glycogen vacuolar 'transport' via autophagy, no gene assigned. PMID 11486014.
- H+ [vacuole] + L-aspartate [vacuole] -> H+ [cytoplasm] + L-aspartate [cytoplasm]. L-aspartate transport, encoded by AVT6. PMID 11274162.
- H+ [vacuole] + L-cystine [vacuole] -> H+ [cytoplasm] + L-cystine [cytoplasm]. L-cystine transport, encoded by ERS1. PMID 11689434.
- H+ [vacuole] + L-glutamate [vacuole] -> H+ [cytoplasm] + L-glutamate [cytoplasm]. L-glutamate transport, encoded by AVT6. PMID 11274162.
- H+ [vacuole] + putrescine [cytoplasm] <-> H+ [cytoplasm] + putrescine [vacuole]. putrescine transport, encoded by TPO1 or TPO4. PMID 11171066.
- H+ [vacuole] + spermidine [cytoplasm] <-> H+ [cytoplasm] + spermidine [vacuole]. spermidine transport, encoded by TPO1 or TPO4. PMID 11171066.
- H+ [vacuole] + spermine [cytoplasm] <-> H+ [cytoplasm] + spermine [vacuole]. spermine transport, encoded by TPO2 or TPO1 or TPO4 or TPO3. PMID 11171066.
- D-glucose [cytoplasm] <-> D-glucose [vacuole]. glucose transport, vacuolar, encoded by VVS1 [YBR241C].
- H+ [cytoplasm] <-> H+ [vacuole]. H+ diffusion, no gene assigned.
- phosphate [cytoplasm] <-> phosphate [vacuole]. phosphate transport, encoded by PHO91.
- trehalose [cytoplasm] <-> trehalose [vacuole]. trehalose vacuolar transport, no gene assigned.
- H2O [cytoplasm] <-> H2O [vacuole]. water diffusion, no gene assigned.
- sodium [vacuole] + potassium [vacuole] + chloride [vacuole] <-> potassium [cytoplasm] + sodium [cytoplasm] + chloride [cytoplasm]. Vacuolar cation-chloride cotransporter 1 (Vacuolar homolog of CCC family protein 1) (EC 3.6.3.7), encoded by VHC1. added after new annotation (PR #142)
- D-fructose [cytoplasm] <-> D-fructose [vacuole]. Probable metabolite transport protein YBR241C, encoded by VVS1 [YBR241C]. added after new annotation (PR #142)
- D-galactose [cytoplasm] <-> D-galactose [vacuole]. Probable metabolite transport protein YBR241C, encoded by VVS1 [YBR241C]. added after new annotation (PR #142)
- H2O [vacuole] + Ca(2+) [cytoplasm] + ATP [vacuole] -> H+ [vacuole] + phosphate [vacuole] + Ca(2+) [vacuole] + ADP [vacuole]. Calcium-transporting ATPase 2 (EC 3.6.3.8) (Vacuolar Ca(2+)-ATPase), encoded by PMC1. added after new annotation (PR #142)
- H+ [cytoplasm] + Ala-Glu [cytoplasm] <-> H+ [vacuole] + Ala-Glu [vacuole]. L-alanyl-L-glutamate transport in via proton symport, no gene assigned. added after the Biolog update (PR #149); rhea:35131;Ala-Glu_N Source
- H+ [cytoplasm] + Ala-Thr [cytoplasm] <-> H+ [vacuole] + Ala-Thr [vacuole]. Ala-Thr transport via proton symport, no gene assigned. added after the Biolog update (PR #149); Ala-Thr_N Source
- H+ [cytoplasm] + Gly-Met [cytoplasm] <-> H+ [vacuole] + Gly-Met [vacuole]. Gly-Met transport via proton symport, no gene assigned. added after the Biolog update (PR #149); seed:rxn12552;Gly-Met_N Source
- H+ [cytoplasm] + Gly-Gln [cytoplasm] <-> H+ [vacuole] + Gly-Gln [vacuole]. Gly-Gln transport via proton symport, no gene assigned. added after the Biolog update (PR #149); seed:rxn12555;Gly-Gln_N Source
- H+ [cytoplasm] + Ala-Gln [cytoplasm] <-> H+ [vacuole] + Ala-Gln [vacuole]. Ala-Gln transport via proton symport, no gene assigned. added after the Biolog update (PR #149); seed:rxn12568;Ala-Gln_N Source
- H+ [cytoplasm] + Ala-His [cytoplasm] <-> H+ [vacuole] + Ala-His [vacuole]. Ala-His transport via proton symport, no gene assigned. added after the Biolog update (PR #149); seed:rxn12594;Ala-His_N Source
- H+ [cytoplasm] + Ala-Asp [cytoplasm] <-> H+ [vacuole] + Ala-Asp [vacuole]. ala-L-asp-L transport via proton symport, no gene assigned. added after the Biolog update (PR #149); seed:rxn12628;Ala-Asp_N Source
- H+ [cytoplasm] + Gly-Glu [cytoplasm] <-> H+ [vacuole] + Gly-Glu [vacuole]. Gly-Glu transport via proton symport (cytosol to vacuole), no gene assigned. added after the Biolog update (PR #149); Gly-Glu_N Source
- L-methionine [cytoplasm] <-> L-methionine [vacuole]. L-methionine transport, vacuoluar, no gene assigned. added after the Biolog update (PR #149); L-methionine_N Source
- L-threonine [cytoplasm] <-> L-threonine [vacuole]. L-threonine transport, vacuoluar, no gene assigned. added after the Biolog update (PR #149); L-threonine_N Source
- H+ [cytoplasm] + Met-Ala [cytoplasm] <-> H+ [vacuole] + Met-Ala [vacuole]. Met-Ala transport via proton symport (cytosol to vacuole), no gene assigned. added after the Biolog update (PR #149); Met-Ala_N Source
- H+ [cytoplasm] + Ala-Leu [cytoplasm] <-> H+ [vacuole] + Ala-Leu [vacuole]. Ala-Leu transport via proton symport (cytosol to vacuole), no gene assigned. added after the Biolog update (PR #149); Ala-Leu_N Source
- H+ [cytoplasm] + Ala-Gly [cytoplasm] <-> H+ [vacuole] + Ala-Gly [vacuole]. L-alanylglycine transport via proton antiport, no gene assigned. added after the Biolog update (PR #149); seed:rxn12625;Ala-Gly_N Source
- H+ [cytoplasm] + Gly-Asn [cytoplasm] <-> H+ [vacuole] + Gly-Asn [vacuole]. Gly-Asn transport via proton symport, no gene assigned. added after the Biolog update (PR #149); Gly-Asn_N Source
- H+ [cytoplasm] + L-alanine [cytoplasm] <-> H+ [vacuole] + L-alanine [vacuole]. L-alanine transport in via proton symport, no gene assigned. added after the Biolog update (PR #149); rhea:29443;L-alanine_N Source
- H+ [cytoplasm] + L-glycine [cytoplasm] <-> H+ [vacuole] + L-glycine [vacuole]. Glycine transport (vacuole), no gene assigned. added after the Biolog update (PR #149); rhea:28899;L-glycine_N Source
- ATP [cytoplasm] + ADP [vacuole] <-> ADP [cytoplasm] + ATP [vacuole]. ATP transport (EC 2.7.4.6), no gene assigned. added after Gapfilling (PR #185); rhea:34999; unknown transporter
- D-mannose 6-phosphate [cytoplasm] <-> D-mannose 6-phosphate [vacuole]. D-mannose 6-phosphate transport, no gene assigned. added after Gapfilling (PR #185); seed:rxn08880; unknown transporter
- H+ [vacuole] + L-arginine [cytoplasm] -> H+ [cytoplasm] + L-arginine [vacuole]. L-arganine transport, encoded by YPQ1 or VBA2. PMID 15572352.
- L-arginine [vacuole] <-> L-arginine [cytoplasm]. Probable vacuolar amino acid transporter YPQ3 (PQ-loop repeat-containing protein 3) (Protein RTC2) (Restriction of telomere capping protein 2), encoded by RTC2 or YPQ2. added after new annotation (PR #142)
- H+ [vacuole] + L-asparagine [cytoplasm] -> H+ [cytoplasm] + L-asparagine [vacuole]. L-asparagine transport, encoded by AVT1. PMID 11274162.
- H+ [vacuole] + L-asparagine [vacuole] -> H+ [cytoplasm] + L-asparagine [cytoplasm]. L-aspartate transport, encoded by AVT3 or AVT4. PMID 11274162.
- H+ [vacuole] + L-glutamine [cytoplasm] -> H+ [cytoplasm] + L-glutamine [vacuole]. L-glutamine transport, encoded by AVT1. PMID 11274162.
- H+ [vacuole] + L-glutamine [vacuole] -> H+ [cytoplasm] + L-glutamine [cytoplasm]. L-glutamine transport, encoded by AVT3 or AVT4. PMID 11274162.
- H+ [vacuole] + L-histidine [cytoplasm] -> H+ [cytoplasm] + L-histidine [vacuole]. L-histidine transport, vacuolar, encoded by YPQ1 or VBA2 or VBA3 or VBA1. PMID 15572352.
- L-histidine [vacuole] <-> L-histidine [cytoplasm]. Probable vacuolar amino acid transporter YPQ3 (PQ-loop repeat-containing protein 3) (Protein RTC2) (Restriction of telomere capping protein 2), encoded by RTC2 or YPQ2. added after new annotation (PR #142)
- L-isoleucine [vacuole] <-> L-isoleucine [cytoplasm]. L-isoleucine transport, encoded by ATG22. PMID 17021250.
- H+ [vacuole] + L-isoleucine [cytoplasm] -> H+ [cytoplasm] + L-isoleucine [vacuole]. L-isoleucine transport, encoded by AVT1. PMID 11274162.
- H+ [vacuole] + L-isoleucine [vacuole] -> H+ [cytoplasm] + L-isoleucine [cytoplasm]. L-isoleucine transport, encoded by AVT3 or AVT4. PMID 11274162.
- L-leucine [vacuole] <-> L-leucine [cytoplasm]. L-leucine transport, vacuoluar, encoded by ATG22. PMID 17021250.
- H+ [vacuole] + L-leucine [cytoplasm] -> H+ [cytoplasm] + L-leucine [vacuole]. L-leucine transport, vacuoluar, encoded by AVT1. PMID 11274162.
- H+ [vacuole] + L-leucine [vacuole] -> H+ [cytoplasm] + L-leucine [cytoplasm]. L-leucine transport, vacuoluar, encoded by AVT3 or AVT4. PMID 11274162.
- H+ [vacuole] + L-lysine [cytoplasm] -> H+ [cytoplasm] + L-lysine [vacuole]. L-lysine transport, encoded by YPQ1 or VBA2 or VBA3 or VBA1. PMID 15572352.
- L-lysine [vacuole] <-> L-lysine [cytoplasm]. Probable vacuolar amino acid transporter YPQ3 (PQ-loop repeat-containing protein 3) (Protein RTC2) (Restriction of telomere capping protein 2), encoded by RTC2 or YPQ2. added after new annotation (PR #142)
- L-tyrosine [vacuole] <-> L-tyrosine [cytoplasm]. L-tyrosine transport, encoded by ATG22. PMID 17021250.
- H+ [vacuole] + L-tyrosine [cytoplasm] -> H+ [cytoplasm] + L-tyrosine [vacuole]. L-tyrosine transport, encoded by VBA2 or AVT1. PMID 15572352.
- H+ [vacuole] + L-tyrosine [vacuole] -> H+ [cytoplasm] + L-tyrosine [cytoplasm]. L-tyrosine transport, encoded by AVT3 or AVT4. PMID 11274162.